One subsystem of Generated from BioCyc Pathway/Genome Database (SystemsBioinformatics/pub-data), a genome-scale metabolic model of Lactiplantibacillus plantarum WCFS1: 3 reactions and 2 genes.

reaction | equation | compartment | EC | gene rule | PMID
L-Valine:pyruvate aminotransferase | L-valine + pyruvate -> L-alanine + 3-methyl-2-oxobutanoate | CCO-CYTOSOL | 2.6.1.66 | - | -
L-Alanine racemase | L-alanine -> D-alanine | CCO-CYTOSOL | 5.1.1.1 | lp_0523 | -
L-Valine:2-oxoglutarate aminotransferase | 3-methyl-2-oxobutanoate + L-glutamate -> 2-oxoglutarate + L-valine | CCO-CYTOSOL | 2.6.1.42 | lp_2390 | -

Genes: lp_0523, lp_2390

Subsystem: L-alanine biosynthesis I